# Biosynthesis of secondary metabolites - Corynebacterium pseudotuberculosis Ft_2193/67 (part 2 of 2)
KEGG pathway cpsf01110
Organism: Corynebacterium pseudotuberculosis Ft_2193/67 (Prokaryotes > Bacteria > Actinomycetota > Corynebacterium)
Genes are placed on KEGG's reference pathway by orthology. The organism may not use every step.

Further reactions
trans,trans-Farnesyl diphosphate <=> di-trans,poly-cis-Undecaprenyl diphosphate. trans,trans-Farnesyl diphosphate + 8 Isopentenyl diphosphate <=> di-trans,poly-cis-Undecaprenyl diphosphate + 8 Diphosphate (R06447, EC 2.5.1.31). Catalysed by undecaprenyl diphosphate synthase: CPTC_02111.
Acetyl-CoA <=> Malonyl-CoA. ATP + Acetyl-CoA + HCO3- <=> ADP + Orthophosphate + Malonyl-CoA (R00742, EC 6.4.1.2). Catalysed by acetyl-CoA/propionyl-CoA/long-chain acyl-CoA carboxylase, biotin carboxylase, biotin carboxyl carrier protein: CPTC_00170.
Acetaldehyde <=> Acetate. Acetaldehyde + NADP+ + H2O <=> Acetate + NADPH + H+ (R00711, EC 1.2.1.-). Catalysed by aldehyde dehydrogenase: CPTC_00916.
Phosphoenolpyruvate + Glycerone <=> Pyruvate + Glycerone phosphate (R01012, EC 2.7.1.121). Catalysed by phosphoenolpyruvate---glycerone phosphotransferase subunit DhaK: CPTC_01624.
Pyruvate <=> Phosphoenolpyruvate. ATP + Pyruvate <=> ADP + Phosphoenolpyruvate (R00200, EC 2.7.1.40). Catalysed by pyruvate kinase: CPTC_01927.
Pyruvate <=> Acetyl-CoA. Pyruvate + CoA + NAD+ <=> Acetyl-CoA + CO2 + NADH + H+ (R00209, EC 1.2.1.104). Catalysed by pyruvate dehydrogenase E1 component: CPTC_02088; dihydrolipoyl dehydrogenase: CPTC_00423; pyruvate dehydrogenase E2 component (dihydrolipoyllysine-residue acetyltransferase): CPTC_02018.
Oxaloacetate <=> Phosphoenolpyruvate. GTP + Oxaloacetate <=> GDP + Phosphoenolpyruvate + CO2 (R00431, EC 4.1.1.32). Catalysed by phosphoenolpyruvate carboxykinase (GTP): CPTC_00860.
Oxaloacetate <=> Phosphoenolpyruvate. ITP + Oxaloacetate <=> IDP + Phosphoenolpyruvate + CO2 (R00726, EC 4.1.1.32). Catalysed by phosphoenolpyruvate carboxykinase (GTP): CPTC_00860.
L-Tyrosine <=> 3-(4-Hydroxyphenyl)pyruvate. L-Tyrosine + 2-Oxoglutarate <=> 3-(4-Hydroxyphenyl)pyruvate + L-Glutamate (R00734, EC 2.6.1.9). Catalysed by histidinol-phosphate aminotransferase: CPTC_00546, CPTC_01940, CPTC_02082.
Isopentenyl diphosphate + Geranyl diphosphate <=> 2-cis,6-trans-Farnesyl diphosphate. Geranyl diphosphate + Isopentenyl diphosphate <=> 2-cis,6-trans-Farnesyl diphosphate + Diphosphate (R08528, EC 2.5.1.68). Catalysed by short-chain Z-isoprenyl diphosphate synthase: CPTC_01271.
Dimethylallyl diphosphate <=> tRNA containing 6-isopentenyladenosine. Dimethylallyl diphosphate + tRNA adenine <=> Diphosphate + tRNA containing 6-isopentenyladenosine (R01122, EC 2.5.1.75). Catalysed by tRNA dimethylallyltransferase: CPTC_01814.
Dimethylallyl diphosphate <=> 1-Hydroxy-2-methyl-2-butenyl 4-diphosphate. Dimethylallyl diphosphate + 2 Oxidized ferredoxin + H2O <=> 1-Hydroxy-2-methyl-2-butenyl 4-diphosphate + 2 Reduced ferredoxin + 2 H+ (R08210, EC 1.17.7.4). Catalysed by 4-hydroxy-3-methylbut-2-en-1-yl diphosphate reductase: CPTC_01288.
2,3-Dihydroxybenzoate <=> Enterochelin. 6 ATP + 3 2,3-Dihydroxybenzoate + 3 L-Serine <=> Enterochelin + 6 AMP + 6 Diphosphate (R07644, EC 6.3.2.14). Catalysed by enterobactin synthetase component D / holo-[acyl-carrier protein] synthase: CPTC_01846.
(S)-2-Acetolactate <=> (R)-Acetoin. (S)-2-Acetolactate <=> (R)-Acetoin + CO2 (R02948, EC 4.1.1.5). Catalysed by acetolactate decarboxylase: CPTC_01332.
L-Valine <=> 3-Methyl-2-oxobutanoic acid. L-Valine + Pyruvate <=> 3-Methyl-2-oxobutanoic acid + L-Alanine (R01215, EC 2.6.1.66). Catalysed by alanine-synthesizing transaminase: CPTC_00880.
2-Oxoglutarate <=> Succinyl-CoA. 2-Oxoglutarate + CoA + NAD+ <=> Succinyl-CoA + CO2 + NADH + H+ (R08549, EC 1.2.1.105). Catalysed by dihydrolipoyl dehydrogenase: CPTC_00423; multifunctional 2-oxoglutarate metabolism enzyme: CPTC_01343.
L-Glutamate <=> L-Glutamyl 5-phosphate. ATP + L-Glutamate <=> ADP + L-Glutamyl 5-phosphate (R00239, EC 2.7.2.11). Catalysed by glutamate 5-kinase: CPTC_02177.
L-Glutamate <=> N-Acetyl-L-glutamate. Acetyl-CoA + L-Glutamate <=> CoA + N-Acetyl-L-glutamate (R00259, EC 2.3.1.1). Catalysed by glutamate N-acetyltransferase / amino-acid N-acetyltransferase: CPTC_01507; N-acetylglutamate synthase: CPTC_00994.
N-Acetyl-L-glutamate <=> N-Acetyl-L-glutamate 5-phosphate. ATP + N-Acetyl-L-glutamate <=> ADP + N-Acetyl-L-glutamate 5-phosphate (R02649, EC 2.7.2.8). Catalysed by acetylglutamate kinase: CPTC_01508.
Uroporphyrinogen I <=> Coproporphyrinogen I. Uroporphyrinogen I <=> Coproporphyrinogen I + 4 CO2 (R04972, EC 4.1.1.37). Catalysed by uroporphyrinogen decarboxylase: CPTC_00385.
Coproporphyrinogen III <=> Coproporphyrin III. Coproporphyrinogen III + 3 Oxygen <=> Coproporphyrin III + 3 Hydrogen peroxide (R04178, EC 1.3.3.15). Catalysed by protoporphyrinogen/coproporphyrinogen III oxidase: CPTC_00384.
Protoporphyrin <=> Magnesium protoporphyrin. ATP + Protoporphyrin + Magnesium cation + H2O <=> ADP + Orthophosphate + Magnesium protoporphyrin + 2 H+ (R03877, EC 6.6.1.1). Catalysed by magnesium chelatase subunit I: CPTC_01865.
Heme <=> Heme O. Heme + H2O + trans,trans-Farnesyl diphosphate <=> Heme O + Diphosphate (R07411, EC 2.5.1.141). Catalysed by heme o synthase: CPTC_01661.
Heme O <=> Heme A. Heme O + H2O + 2 Acceptor <=> Heme A + 2 Reduced acceptor (R07412, EC 1.17.99.9). Catalysed by heme a synthase: CPTC_01660.
Heme <=> Biliverdin. Heme + 6 Reduced ferredoxin + 3 Oxygen + 6 H+ <=> Biliverdin + Fe2+ + CO + 6 Oxidized ferredoxin + 3 H2O (R11579, EC 1.14.15.20). Catalysed by heme oxygenase (biliverdin-producing, ferredoxin): CPTC_02070.
3-Phospho-D-glycerate <=> 3-Phospho-D-glyceroyl phosphate. ATP + 3-Phospho-D-glycerate <=> ADP + 3-Phospho-D-glyceroyl phosphate (R01512, EC 2.7.2.3). Catalysed by phosphoglycerate kinase: CPTC_01670.
3-Phospho-D-glycerate <=> 3-Phosphonooxypyruvate. 3-Phospho-D-glycerate + NAD+ <=> 3-Phosphonooxypyruvate + NADH + H+ (R01513, EC 1.1.1.95). Catalysed by D-3-phosphoglycerate dehydrogenase / 2-oxoglutarate reductase: CPTC_01450.
L-Serine <=> Pyruvate. L-Serine <=> Pyruvate + Ammonia (R00220, EC 4.3.1.17, 4.3.1.19). Catalysed by L-serine dehydratase: CPTC_00294, CPTC_01722; threonine dehydratase: CPTC_01954.
L-Serine <=> O-Phospho-L-serine. O-Phospho-L-serine + H2O <=> L-Serine + Orthophosphate (R00582, EC 3.1.3.3). Catalysed by phosphoserine phosphatase: CPTC_00020.
O-Phospho-L-serine <=> 3-Phosphonooxypyruvate. O-Phospho-L-serine + 2-Oxoglutarate <=> 3-Phosphonooxypyruvate + L-Glutamate (R04173, EC 2.6.1.52). Catalysed by phosphoserine aminotransferase: CPTC_01143.
L-Serine <=> L-Cysteine. L-Serine + Hydrogen sulfide <=> L-Cysteine + H2O (R00891, EC 4.2.1.22). Catalysed by cystathionine beta-synthase: CPTC_01160.
L-Serine <=> L-Cystathionine. L-Serine + L-Homocysteine <=> L-Cystathionine + H2O (R01290, EC 4.2.1.22). Catalysed by cystathionine beta-synthase: CPTC_01160.
L-Homocysteine <=> L-Methionine. 5-Methyltetrahydrofolate + L-Homocysteine <=> Tetrahydrofolate + L-Methionine (R00946, EC 2.1.1.13). Catalysed by 5-methyltetrahydrofolate--homocysteine methyltransferase: CPTC_01611.
2-(2'-Methylthio)ethylmalic acid <=> 3-(2'-Methylthio)ethylmalic acid (R08620, EC 4.2.1.170). Catalysed by 3-isopropylmalate/(R)-2-methylmalate dehydratase large subunit: CPTC_01466.
2-Oxo-5-methylthiopentanoic acid <=> Homomethionine. 2-Oxo-5-methylthiopentanoic acid + L-Amino acid <=> Homomethionine + 2-Oxo acid (R08622, EC 2.6.1.-). Catalysed by branched-chain amino acid aminotransferase: CPTC_02015.
D-Glycerate <=> 2-Phospho-D-glycerate. D-Glycerate + ATP <=> 2-Phospho-D-glycerate + ADP (R08572, EC 2.7.1.165). Catalysed by glycerate 2-kinase: CPTC_01920.
2-Phospho-D-glycerate <=> Phosphoenolpyruvate. 2-Phospho-D-glycerate <=> Phosphoenolpyruvate + H2O (R00658, EC 4.2.1.11). Catalysed by enolase 1/2/3: CPTC_01258.
2-Phospho-D-glycerate <=> 3-Phospho-D-glycerate (R01518, EC 5.4.2.11). Catalysed by 2,3-bisphosphoglycerate-dependent phosphoglycerate mutase: CPTC_00405.
Ammonia <=> L-Glutamine. L-Glutamine + H2O <=> L-Glutamate + Ammonia (R00256, EC 3.5.1.2, 6.3.5.5). Catalysed by carbamoyl-phosphate synthase large subunit: CPTC_01693; carbamoyl-phosphate synthase small subunit: CPTC_01694; phosphoribosylformylglycinamidine synthase subunit PurQ / glutaminase: CPTC_01089.
L-Proline <=> (S)-1-Pyrroline-5-carboxylate. L-Proline + NAD+ <=> (S)-1-Pyrroline-5-carboxylate + NADH + H+ (R01248, EC 1.5.1.2). Catalysed by pyrroline-5-carboxylate reductase: CPTC_00399.
L-Proline <=> (S)-1-Pyrroline-5-carboxylate. L-Proline + NADP+ <=> (S)-1-Pyrroline-5-carboxylate + NADPH + H+ (R01251, EC 1.5.1.2). Catalysed by pyrroline-5-carboxylate reductase: CPTC_00399.
ATP + Glycerol <=> ADP + sn-Glycerol 3-phosphate (R00847, EC 2.7.1.30). Catalysed by glycerol kinase: CPTC_00574.
Links sn-Glycerol 3-phosphate and Glycerol. sn-Glycerol 3-phosphate + H2O <=> Glycerol + Orthophosphate (R00841, EC 3.1.3.21). Catalysed by glycerol-1-phosphatase: CPTC_01518.
Phosphatidate <=> CDP-diacylglycerol. CTP + Phosphatidate <=> Diphosphate + CDP-diacylglycerol (R01799, EC 2.7.7.41). Catalysed by phosphatidate cytidylyltransferase: CPTC_01882.
Phosphatidate <=> 1-Acyl-sn-glycerol 3-phosphate. Phosphatidate + CoA <=> 1-Acyl-sn-glycerol 3-phosphate + Acyl-CoA (R02241, EC 2.3.1.51). Catalysed by 1-acyl-sn-glycerol-3-phosphate acyltransferase: CPTC_01996.
Links Triacylglycerol and 1,2-Diacyl-sn-glycerol. Triacylglycerol + CoA <=> 1,2-Diacyl-sn-glycerol + Acyl-CoA (R02251, EC 2.3.1.20). Catalysed by diacylglycerol O-acyltransferase / trehalose O-mycolyltransferase / mycolyltransferase Ag85: CPTC_00845, CPTC_01072.
ADP <=> ATP. ATP + NDP <=> ADP + Nucleoside triphosphate (R00331, EC 2.7.4.6). Catalysed by nucleoside-diphosphate kinase: CPTC_02184.
L-Glutamate 5-semialdehyde <=> L-Glutamyl 5-phosphate. L-Glutamate 5-semialdehyde + Orthophosphate + NADP+ <=> L-Glutamyl 5-phosphate + NADPH + H+ (R03313, EC 1.2.1.41). Catalysed by glutamate-5-semialdehyde dehydrogenase: CPTC_02173.
N-Acetyl-L-glutamate 5-semialdehyde <=> N-Acetyl-L-glutamate 5-phosphate. N-Acetyl-L-glutamate 5-semialdehyde + Orthophosphate + NADP+ <=> N-Acetyl-L-glutamate 5-phosphate + NADPH + H+ (R03443, EC 1.2.1.38). Catalysed by N-acetyl-gamma-glutamyl-phosphate reductase: CPTC_01506.
sn-Glycerol 3-phosphate <=> Glycerone phosphate. sn-Glycerol 3-phosphate + NAD+ <=> Glycerone phosphate + NADH + H+ (R00842, EC 1.1.1.94). Catalysed by glycerol-3-phosphate dehydrogenase (NAD(P)+): CPTC_01470.
sn-Glycerol 3-phosphate <=> Glycerone phosphate. sn-Glycerol 3-phosphate + NADP+ <=> Glycerone phosphate + NADPH + H+ (R00844, EC 1.1.1.94). Catalysed by glycerol-3-phosphate dehydrogenase (NAD(P)+): CPTC_01470.
sn-Glycerol 3-phosphate <=> Glycerone phosphate. sn-Glycerol 3-phosphate + FAD <=> Glycerone phosphate + FADH2 (R00848, EC 1.1.5.3). Catalysed by glycerol-3-phosphate dehydrogenase: CPTC_00947.
D-Ribulose 5-phosphate <=> D-Xylulose 5-phosphate (R01529, EC 5.1.3.1). Catalysed by ribulose-phosphate 3-epimerase: CPTC_01681.
2-Polyprenyl-6-methoxy-1,4-benzoquinone <=> 2-Polyprenyl-3-methyl-6-methoxy-1,4-benzoquinone. 2-Polyprenyl-6-methoxy-1,4-benzoquinone + S-Adenosyl-L-methionine <=> 2-Polyprenyl-3-methyl-6-methoxy-1,4-benzoquinone + S-Adenosyl-L-homocysteine (R08774). Catalysed by demethylmenaquinone methyltransferase / 2-methoxy-6-polyprenyl-1,4-benzoquinol methylase: CPTC_00362.
D-Fructose 6-phosphate <=> D-Fructose 1,6-bisphosphate. ATP + D-Fructose 6-phosphate <=> ADP + D-Fructose 1,6-bisphosphate (R00756, EC 2.7.1.11). Catalysed by ATP-dependent phosphofructokinase / diphosphate-dependent phosphofructokinase: CPTC_01430.
D-Fructose 1,6-bisphosphate <=> Glycerone phosphate + D-Glyceraldehyde 3-phosphate (R01068, EC 4.1.2.13). Catalysed by fructose-bisphosphate aldolase, class II: CPTC_00954.
D-Glyceraldehyde 3-phosphate <=> Glycerone phosphate (R01015, EC 5.3.1.1). Catalysed by triosephosphate isomerase (TIM): CPTC_01669.
D-Glyceraldehyde 3-phosphate <=> 3-Phospho-D-glyceroyl phosphate. D-Glyceraldehyde 3-phosphate + Orthophosphate + NAD+ <=> 3-Phospho-D-glyceroyl phosphate + NADH + H+ (R01061, EC 1.2.1.12). Catalysed by glyceraldehyde 3-phosphate dehydrogenase (phosphorylating): CPTC_01237, CPTC_01671.
D-Glyceraldehyde 3-phosphate + D-Fructose 6-phosphate <=> D-Erythrose 4-phosphate + D-Xylulose 5-phosphate. D-Fructose 6-phosphate + D-Glyceraldehyde 3-phosphate <=> D-Erythrose 4-phosphate + D-Xylulose 5-phosphate (R01067, EC 2.2.1.1). Catalysed by transketolase: CPTC_01662.
D-Glyceraldehyde 3-phosphate + Sedoheptulose 7-phosphate <=> D-Xylulose 5-phosphate + D-Ribose 5-phosphate. Sedoheptulose 7-phosphate + D-Glyceraldehyde 3-phosphate <=> D-Ribose 5-phosphate + D-Xylulose 5-phosphate (R01641, EC 2.2.1.1). Catalysed by transketolase: CPTC_01662.
D-Ribose 5-phosphate <=> 5-Phospho-alpha-D-ribose 1-diphosphate. ATP + D-Ribose 5-phosphate <=> AMP + 5-Phospho-alpha-D-ribose 1-diphosphate (R01049, EC 2.7.6.1). Catalysed by ribose-phosphate pyrophosphokinase: CPTC_01249.
D-Ribose 5-phosphate <=> D-Ribulose 5-phosphate (R01056, EC 5.3.1.6). Catalysed by ribose 5-phosphate isomerase B: CPTC_02200.
D-Glyceraldehyde 3-phosphate + Sedoheptulose 7-phosphate <=> D-Erythrose 4-phosphate + D-Fructose 6-phosphate. Sedoheptulose 7-phosphate + D-Glyceraldehyde 3-phosphate <=> D-Erythrose 4-phosphate + D-Fructose 6-phosphate (R08575, EC 2.2.1.2). Catalysed by transaldolase: CPTC_01663.
D-Fructose 6-phosphate <=> D-Fructose 1,6-bisphosphate. D-Fructose 1,6-bisphosphate + H2O <=> D-Fructose 6-phosphate + Orthophosphate (R00762, EC 3.1.3.11). Catalysed by fructose-1,6-bisphosphatase II: CPTC_01284.
D-Fructose 6-phosphate <=> D-Fructose 1,6-bisphosphate. Diphosphate + D-Fructose 6-phosphate <=> Orthophosphate + D-Fructose 1,6-bisphosphate (R00764, EC 2.7.1.90). Catalysed by ATP-dependent phosphofructokinase / diphosphate-dependent phosphofructokinase: CPTC_01430.
2-Oxoadipate <=> Glutaryl-CoA. 2-Oxoadipate + CoA + NAD+ <=> Glutaryl-CoA + CO2 + NADH + H+ (R01933, EC 1.2.1.-). Catalysed by dihydrolipoyl dehydrogenase: CPTC_00423.
Indole <=> L-Tryptophan. L-Serine + Indole <=> L-Tryptophan + H2O (R00674, EC 4.2.1.20). Catalysed by tryptophan synthase alpha chain: CPTC_00699; tryptophan synthase beta chain: CPTC_00700.
Propanoyl-CoA <=> (S)-Methylmalonyl-CoA. ATP + Propanoyl-CoA + HCO3- <=> ADP + Orthophosphate + (S)-Methylmalonyl-CoA (R01859, EC 6.4.1.3). Catalysed by acetyl-CoA/propionyl-CoA/long-chain acyl-CoA carboxylase, biotin carboxylase, biotin carboxyl carrier protein: CPTC_00170; propionyl-CoA/long-chain acyl-CoA carboxylase carboxyl transferase subunit: CPTC_00157, CPTC_00158; acyl-CoA carboxylase epsilon subunit: CPTC_00160.
Prephenate <=> 3-(4-Hydroxyphenyl)pyruvate. Prephenate + NAD+ <=> 3-(4-Hydroxyphenyl)pyruvate + CO2 + NADH + H+ (R01728, EC 1.3.1.12). Catalysed by prephenate dehydrogenase: CPTC_00535.
Isocitrate <=> Oxalosuccinate. Isocitrate + NADP+ <=> Oxalosuccinate + NADPH + H+ (R01899, EC 1.1.1.42). Catalysed by isocitrate dehydrogenase: CPTC_00191.
Oxalosuccinate <=> 2-Oxoglutarate. Oxalosuccinate <=> 2-Oxoglutarate + CO2 (R00268, EC 1.1.1.42). Catalysed by isocitrate dehydrogenase: CPTC_00191.
(S)-Malate <=> Oxaloacetate. (S)-Malate + Quinone <=> Oxaloacetate + Hydroquinone (R00361, EC 1.1.5.4). Catalysed by malate dehydrogenase (quinone): CPTC_01866.
(S)-Malate <=> Fumarate. (S)-Malate <=> Fumarate + H2O (R01082, EC 4.2.1.2). Catalysed by fumarate hydratase, class II: CPTC_01283.
D-Glucose 1-phosphate <=> alpha-D-Glucose 6-phosphate (R00959, EC 5.4.2.2). Catalysed by phosphoglucomutase: CPTC_00050.
alpha-D-Glucose 6-phosphate <=> beta-D-Glucose 6-phosphate (R02739, EC 5.1.3.15, 5.3.1.9). Catalysed by glucose-6-phosphate 1-epimerase: CPTC_00716; glucose-6-phosphate isomerase: CPTC_01181.
beta-D-Glucose 6-phosphate <=> D-Glucono-1,5-lactone 6-phosphate. beta-D-Glucose 6-phosphate + NADP+ <=> D-Glucono-1,5-lactone 6-phosphate + NADPH + H+ (R02736, EC 1.1.1.363, 1.1.1.49). Catalysed by glucose-6-phosphate 1-dehydrogenase: CPTC_01664.
D-Glucono-1,5-lactone 6-phosphate <=> 6-Phospho-D-gluconate. D-Glucono-1,5-lactone 6-phosphate + H2O <=> 6-Phospho-D-gluconate (R02035, EC 3.1.1.31). Catalysed by 6-phosphogluconolactonase: CPTC_01666.
6-Phospho-D-gluconate <=> D-Ribulose 5-phosphate. 6-Phospho-D-gluconate + NADP+ <=> D-Ribulose 5-phosphate + CO2 + NADPH + H+ (R01528, EC 1.1.1.44). Catalysed by 6-phosphogluconate dehydrogenase: CPTC_01566.
6-Phospho-D-gluconate <=> D-Ribulose 5-phosphate. 6-Phospho-D-gluconate + NAD+ <=> D-Ribulose 5-phosphate + CO2 + NADH + H+ (R10221, EC 1.1.1.343). Catalysed by 6-phosphogluconate dehydrogenase: CPTC_01566.
beta-D-Glucose 6-phosphate <=> D-Glucono-1,5-lactone 6-phosphate. beta-D-Glucose 6-phosphate + NAD+ <=> D-Glucono-1,5-lactone 6-phosphate + NADH + H+ (R10907, EC 1.1.1.363). Catalysed by glucose-6-phosphate 1-dehydrogenase: CPTC_01664.
alpha-D-Glucose 6-phosphate <=> beta-D-Fructose 6-phosphate (R02740, EC 5.3.1.9). Catalysed by glucose-6-phosphate isomerase: CPTC_01181.
alpha-D-Glucose 6-phosphate <=> D-Fructose 6-phosphate (R13199, EC 5.3.1.9). Catalysed by glucose-6-phosphate isomerase: CPTC_01181.
D-Glucose 1-phosphate <=> D-Glucose 6-phosphate (R08639, EC 5.4.2.2). Catalysed by phosphoglucomutase: CPTC_00050.
D-Glucose 6-phosphate <=> D-Glucose. ATP + D-Glucose <=> ADP + D-Glucose 6-phosphate (R00299, EC 2.7.1.2). Catalysed by glucokinase: CPTC_00726, CPTC_01997.
D-Gluconic acid <=> 6-Phospho-D-gluconate. ATP + D-Gluconic acid <=> ADP + 6-Phospho-D-gluconate (R01737, EC 2.7.1.12). Catalysed by gluconokinase: CPTC_00528.
D-Glucose 6-phosphate <=> D-Fructose 6-phosphate (R00771, EC 5.3.1.9). Catalysed by glucose-6-phosphate isomerase: CPTC_01181.
D-Glucose 6-phosphate <=> 1D-myo-Inositol 3-phosphate (R07324, EC 5.5.1.4). Catalysed by myo-inositol-1-phosphate synthase: CPTC_00602.
1D-myo-Inositol 3-phosphate <=> myo-Inositol. 1D-myo-Inositol 3-phosphate + H2O <=> myo-Inositol + Orthophosphate (R01187, EC 3.1.3.25). Catalysed by myo-inositol-1(or 4)-monophosphatase: CPTC_01773, CPTC_01934.
Starch <=> D-Glucose 1-phosphate. Starch + Orthophosphate <=> Amylose + D-Glucose 1-phosphate (R02111, EC 2.4.1.1). Catalysed by glycogen phosphorylase: CPTC_01924; 4-alpha-glucanotransferase: CPTC_02126; pullulanase: CPTC_01248.
L-Homoserine <=> O-Succinyl-L-homoserine. Succinyl-CoA + L-Homoserine <=> CoA + O-Succinyl-L-homoserine (R01777, EC 2.3.1.46). Catalysed by homoserine O-acetyltransferase/O-succinyltransferase: CPTC_00201.
Succinate <=> Fumarate. Quinone + Succinate <=> Hydroquinone + Fumarate (R02164, EC 1.3.5.1). Catalysed by succinate dehydrogenase flavoprotein subunit: CPTC_00420; succinate dehydrogenase iron-sulfur subunit: CPTC_00419; succinate dehydrogenase cytochrome b subunit: CPTC_00421.
Succinate <=> Succinyl-CoA. Succinyl-CoA + Acetate <=> Acetyl-CoA + Succinate (R10343, EC 2.8.3.18). Catalysed by succinyl-CoA:acetate CoA-transferase: CPTC_01113.
L-Threonine <=> 2-Oxobutanoate. L-Threonine <=> 2-Oxobutanoate + Ammonia (R00996, EC 4.3.1.19). Catalysed by threonine dehydratase: CPTC_01954.
Fe-coproporphyrin III <=> Coproporphyrin III. Fe-coproporphyrin III + 2 H+ <=> Coproporphyrin III + Fe2+ (R11329, EC 4.99.1.9). Catalysed by protoporphyrin/coproporphyrin ferrochelatase: CPTC_01638.
Aminofructose 6-phosphate <=> Iminoerythrose 4-phosphate. Aminofructose 6-phosphate + D-Ribose 5-phosphate <=> Iminoerythrose 4-phosphate + Sedoheptulose 7-phosphate (R06590, EC 2.2.1.1). Catalysed by transketolase: CPTC_01662.
AMP <=> ADP. ATP + AMP <=> 2 ADP (R00127, EC 2.7.4.3). Catalysed by adenylate kinase: CPTC_00274.
IMP <=> 1-(5'-Phosphoribosyl)-5-formamido-4-imidazolecarboxamide. IMP + H2O <=> 1-(5'-Phosphoribosyl)-5-formamido-4-imidazolecarboxamide (R01127, EC 3.5.4.10). Catalysed by phosphoribosylaminoimidazolecarboxamide formyltransferase / IMP cyclohydrolase: CPTC_01188.
IMP <=> Xanthosine 5'-phosphate. IMP + NAD+ + H2O <=> Xanthosine 5'-phosphate + NADH + H+ (R01130, EC 1.1.1.205). Catalysed by IMP dehydrogenase: CPTC_00228, CPTC_00229.
Xanthosine 5'-phosphate <=> Xanthine. Xanthosine 5'-phosphate + Diphosphate <=> Xanthine + 5-Phospho-alpha-D-ribose 1-diphosphate (R02142, EC 2.4.2.8). Catalysed by hypoxanthine phosphoribosyltransferase: CPTC_01024.
Xanthosine 5'-phosphate <=> Xanthosine. Xanthosine 5'-phosphate + H2O <=> Xanthosine + Orthophosphate (R02719, EC 3.1.3.5). Catalysed by 5'-nucleotidase: CPTC_02091.
Xanthosine <=> Xanthine. Xanthosine + Orthophosphate <=> Xanthine + alpha-D-Ribose 1-phosphate (R02297, EC 2.4.2.1). Catalysed by purine-nucleoside phosphorylase: CPTC_00504.
L-Asparagine <=> L-Aspartate. L-Asparagine + H2O <=> L-Aspartate + Ammonia (R00485, EC 3.5.1.1). Catalysed by L-asparaginase: CPTC_00292.
L-Asparagine <=> L-Aspartate. ATP + L-Aspartate + L-Glutamine + H2O <=> AMP + Diphosphate + L-Asparagine + L-Glutamate (R00578, EC 6.3.5.4). Catalysed by asparagine synthase (glutamine-hydrolysing): CPTC_02008.
(S)-Lactate <=> Pyruvate. (S)-Lactate + NAD+ <=> Pyruvate + NADH + H+ (R00703, EC 1.1.1.27). Catalysed by L-lactate dehydrogenase: CPTC_00361, CPTC_00804.
Ethanol <=> Acetaldehyde. Ethanol + NAD+ <=> Acetaldehyde + NADH + H+ (R00754, EC 1.1.1.1). Catalysed by alcohol dehydrogenase, propanol-preferring: CPTC_00918.
5-Phosphoribosylamine <=> 5-Phospho-alpha-D-ribose 1-diphosphate. 5-Phosphoribosylamine + Diphosphate + L-Glutamate <=> L-Glutamine + 5-Phospho-alpha-D-ribose 1-diphosphate + H2O (R01072, EC 2.4.2.14). Catalysed by amidophosphoribosyltransferase: CPTC_01095.
L-Leucine <=> 4-Methyl-2-oxopentanoate. L-Leucine + 2-Oxoglutarate <=> 4-Methyl-2-oxopentanoate + L-Glutamate (R01090, EC 2.6.1.42). Catalysed by branched-chain amino acid aminotransferase: CPTC_02015.
alpha-D-Glucose <=> beta-D-Glucose (R01602, EC 5.1.3.3). Catalysed by aldose 1-epimerase: CPTC_01351.
beta-D-Glucose <=> beta-D-Glucose 6-phosphate. ATP + beta-D-Glucose <=> ADP + beta-D-Glucose 6-phosphate (R01600, EC 2.7.1.2). Catalysed by glucokinase: CPTC_00726, CPTC_01997.
beta-D-Glucose <=> beta-D-Glucose 6-phosphate. Polyphosphate + beta-D-Glucose <=> Polyphosphate + beta-D-Glucose 6-phosphate (R02187, EC 2.7.1.63). Catalysed by polyphosphate glucokinase: CPTC_01775.
Apo-[acyl-carrier protein] <=> Acyl-carrier protein. CoA + Apo-[acyl-carrier protein] <=> Adenosine 3',5'-bisphosphate + Acyl-carrier protein (R01625, EC 2.7.8.7). Catalysed by holo-[acyl-carrier protein] synthase: CPTC_02241; enterobactin synthetase component D / holo-[acyl-carrier protein] synthase: CPTC_01846.
alpha-D-Glucose <=> alpha-D-Glucose 6-phosphate. ATP + alpha-D-Glucose <=> ADP + alpha-D-Glucose 6-phosphate (R01786, EC 2.7.1.2). Catalysed by glucokinase: CPTC_00726, CPTC_01997.
alpha-D-Glucose <=> alpha-D-Glucose 6-phosphate. Polyphosphate + alpha-D-Glucose <=> Polyphosphate + alpha-D-Glucose 6-phosphate (R02189, EC 2.7.1.63). Catalysed by polyphosphate glucokinase: CPTC_01775.
N-Acetylornithine <=> N-Acetyl-L-glutamate 5-semialdehyde. N-Acetylornithine + 2-Oxoglutarate <=> N-Acetyl-L-glutamate 5-semialdehyde + L-Glutamate (R02283, EC 2.6.1.11). Catalysed by acetylornithine/N-succinyldiaminopimelate aminotransferase: CPTC_01509.
5-Phosphoribosylamine <=> 5'-Phosphoribosylglycinamide. ATP + 5-Phosphoribosylamine + Glycine <=> ADP + Orthophosphate + 5'-Phosphoribosylglycinamide (R04144, EC 6.3.4.13). Catalysed by phosphoribosylamine---glycine ligase: CPTC_01080.
5'-Phosphoribosylglycinamide <=> 5'-Phosphoribosyl-N-formylglycinamide. 10-Formyltetrahydrofolate + 5'-Phosphoribosylglycinamide <=> Tetrahydrofolate + 5'-Phosphoribosyl-N-formylglycinamide (R04325, EC 2.1.2.2). Catalysed by phosphoribosylglycinamide formyltransferase 1: CPTC_01187.
5'-Phosphoribosyl-N-formylglycinamide <=> 2-(Formamido)-N1-(5'-phosphoribosyl)acetamidine. ATP + 5'-Phosphoribosyl-N-formylglycinamide + L-Glutamine + H2O <=> ADP + Orthophosphate + 2-(Formamido)-N1-(5'-phosphoribosyl)acetamidine + L-Glutamate (R04463, EC 6.3.5.3). Catalysed by phosphoribosylformylglycinamidine synthase subunit PurS: CPTC_01088; phosphoribosylformylglycinamidine synthase subunit PurQ / glutaminase: CPTC_01089; phosphoribosylformylglycinamidine synthase subunit PurL: CPTC_01090.
2-(Formamido)-N1-(5'-phosphoribosyl)acetamidine <=> Aminoimidazole ribotide. ATP + 2-(Formamido)-N1-(5'-phosphoribosyl)acetamidine <=> ADP + Orthophosphate + Aminoimidazole ribotide (R04208, EC 6.3.3.1). Catalysed by phosphoribosylformylglycinamidine cyclo-ligase: CPTC_01096.
Aminoimidazole ribotide <=> 5-Carboxyamino-1-(5-phospho-D-ribosyl)imidazole. ATP + Aminoimidazole ribotide + HCO3- <=> ADP + Orthophosphate + 5-Carboxyamino-1-(5-phospho-D-ribosyl)imidazole (R07404, EC 6.3.4.18). Catalysed by 5-(carboxyamino)imidazole ribonucleotide synthase: CPTC_00153.
5-Carboxyamino-1-(5-phospho-D-ribosyl)imidazole <=> 1-(5-Phospho-D-ribosyl)-5-amino-4-imidazolecarboxylate (R07405, EC 5.4.99.18). Catalysed by 5-(carboxyamino)imidazole ribonucleotide mutase: CPTC_00152.
1-(5-Phospho-D-ribosyl)-5-amino-4-imidazolecarboxylate <=> 1-(5'-Phosphoribosyl)-5-amino-4-(N-succinocarboxamide)-imidazole. ATP + 1-(5-Phospho-D-ribosyl)-5-amino-4-imidazolecarboxylate + L-Aspartate <=> ADP + Orthophosphate + 1-(5'-Phosphoribosyl)-5-amino-4-(N-succinocarboxamide)-imidazole (R04591, EC 6.3.2.6). Catalysed by phosphoribosylaminoimidazole-succinocarboxamide synthase: CPTC_01084.
1-(5'-Phosphoribosyl)-5-amino-4-(N-succinocarboxamide)-imidazole <=> 1-(5'-Phosphoribosyl)-5-amino-4-imidazolecarboxamide. 1-(5'-Phosphoribosyl)-5-amino-4-(N-succinocarboxamide)-imidazole <=> Fumarate + 1-(5'-Phosphoribosyl)-5-amino-4-imidazolecarboxamide (R04559, EC 4.3.2.2). Catalysed by adenylosuccinate lyase: CPTC_01083.
1-(5'-Phosphoribosyl)-5-amino-4-imidazolecarboxamide <=> 1-(5'-Phosphoribosyl)-5-formamido-4-imidazolecarboxamide. 10-Formyltetrahydrofolate + 1-(5'-Phosphoribosyl)-5-amino-4-imidazolecarboxamide <=> Tetrahydrofolate + 1-(5'-Phosphoribosyl)-5-formamido-4-imidazolecarboxamide (R04560, EC 2.1.2.3). Catalysed by phosphoribosylaminoimidazolecarboxamide formyltransferase / IMP cyclohydrolase: CPTC_01188.
5'-Phosphoribosylglycinamide <=> 5'-Phosphoribosyl-N-formylglycinamide. Formate + ATP + 5'-Phosphoribosylglycinamide <=> ADP + Orthophosphate + 5'-Phosphoribosyl-N-formylglycinamide (R06974, EC 6.3.1.21). Catalysed by phosphoribosylglycinamide formyltransferase 2: CPTC_00981.
2-Octaprenyl-6-methoxy-1,4-benzoquinone <=> 2-Octaprenyl-3-methyl-6-methoxy-1,4-benzoquinone. 2-Octaprenyl-6-methoxy-1,4-benzoquinone + S-Adenosyl-L-methionine <=> 2-Octaprenyl-3-methyl-6-methoxy-1,4-benzoquinone + S-Adenosyl-L-homocysteine (R04990). Catalysed by demethylmenaquinone methyltransferase / 2-methoxy-6-polyprenyl-1,4-benzoquinol methylase: CPTC_00362.
Very-long-chain acyl-CoA <=> Very-long-chain alpha-carboxyacyl-CoA. ATP + Very-long-chain acyl-CoA + HCO3- <=> ADP + Orthophosphate + Very-long-chain alpha-carboxyacyl-CoA (R13256, EC 6.4.1.-). Catalysed by acetyl-CoA/propionyl-CoA/long-chain acyl-CoA carboxylase, biotin carboxylase, biotin carboxyl carrier protein: CPTC_00170; long-chain acyl-CoA carboxylase carboxyl transferase subunit: CPTC_00852; propionyl-CoA/long-chain acyl-CoA carboxylase carboxyl transferase subunit: CPTC_00157, CPTC_00158; acyl-CoA carboxylase epsilon subunit: CPTC_00160.
Meromycolic acid <=> Meromycoloyl-[acp Pks13]. ATP + Meromycolic acid + Acyl-carrier protein <=> AMP + Diphosphate + Meromycoloyl-[acp Pks13] (R13274, EC 6.2.1.-). Catalysed by fatty acyl-AMP ligase FadD32: CPTC_00850.
Trehalose mycolic-beta-ketoester <=> Trehalose monomycolate. Trehalose monomycolate + NADP+ <=> Trehalose mycolic-beta-ketoester + NADPH + H+ (R13276). Catalysed by mycolic acid reductase: CPTC_02230.
Trehalose monomycolate <=> Trehalose dimycolate + alpha,alpha-Trehalose. 2 Trehalose monomycolate <=> alpha,alpha-Trehalose + Trehalose dimycolate (R13277, EC 2.3.1.122). Catalysed by diacylglycerol O-acyltransferase / trehalose O-mycolyltransferase / mycolyltransferase Ag85: CPTC_00845, CPTC_01072.
Links Sinigrin and Sinigrin-6-phosphate. Sinigrin + Protein N(pi)-phospho-L-histidine <=> Sinigrin-6-phosphate + Protein histidine (R13791, EC 2.7.1.-). Catalysed by beta-glucoside PTS system EIICBA component: CPTC_01490.
UDP-glucose <=> D-Glucose 1-phosphate. UTP + D-Glucose 1-phosphate <=> Diphosphate + UDP-glucose (R00289, EC 2.7.7.9). Catalysed by UTP--glucose-1-phosphate uridylyltransferase: CPTC_01209.
Sucrose <=> D-Fructose. Sucrose + H2O <=> D-Fructose + D-Glucose (R00801, EC 3.2.1.26). Catalysed by beta-fructofuranosidase: CPTC_01331.
UDP-glucose <=> alpha,alpha'-Trehalose 6-phosphate. UDP-glucose + alpha-D-Glucose 6-phosphate <=> UDP + alpha,alpha'-Trehalose 6-phosphate (R02737, EC 2.4.1.15). Catalysed by trehalose 6-phosphate synthase: CPTC_01065.
alpha,alpha'-Trehalose 6-phosphate <=> alpha,alpha-Trehalose. alpha,alpha'-Trehalose 6-phosphate + H2O <=> alpha,alpha-Trehalose + Orthophosphate (R02778, EC 3.1.3.12). Catalysed by trehalose 6-phosphate phosphatase: CPTC_01063.
Prephytoene diphosphate <=> all-trans-Phytoene + Diphosphate (R07270, EC 2.5.1.32). Catalysed by 15-cis-phytoene synthase: CPTC_00709.
Enzyme N6-(dihydrolipoyl)lysine + NAD+ <=> Enzyme N6-(lipoyl)lysine + NADH + H+ (R07618, EC 1.8.1.4). Catalysed by dihydrolipoyl dehydrogenase: CPTC_00423.

Other genes on the map
CPTC_00851: Malonyl CoA-acyl carrier protein transacylase [K12437]

Modules complete in this genome
Valine/isoleucine biosynthesis, pyruvate => valine / 2-oxobutanoate => isoleucine (M00019)
Cysteine biosynthesis, serine => cysteine (M00021)
Shikimate pathway, phosphoenolpyruvate + erythrose-4P => chorismate (M00022)
Tryptophan biosynthesis, chorismate => tryptophan (M00023)
C10-C20 isoprenoid biosynthesis, bacteria (M00364)
C10-C20 isoprenoid biosynthesis, archaea (M00365)
Histidine biosynthesis, PRPP => histidine (M00026)
Threonine biosynthesis, aspartate => homoserine => threonine (M00018)
C5 isoprenoid biosynthesis, non-mevalonate pathway (M00096)
Leucine biosynthesis, 2-oxoisovalerate => 2-oxoisocaproate (M00432)
dTDP-L-Rha biosynthesis, Glc-1P => dTDP-L-Rha (M00793)

Related pathways
Glycolysis / Gluconeogenesis; Citrate cycle (TCA cycle); Pentose phosphate pathway; Ascorbate and aldarate metabolism; Mycolic acid biosynthesis; Ubiquinone and other terpenoid-quinone biosynthesis; Arginine biosynthesis; Purine metabolism; Alanine, aspartate and glutamate metabolism; Glycine, serine and threonine metabolism; Monobactam biosynthesis; Cysteine and methionine metabolism; Valine, leucine and isoleucine degradation; Valine, leucine and isoleucine biosynthesis; Lysine biosynthesis; Carbapenem biosynthesis; Histidine metabolism; Tryptophan metabolism; Phenylalanine, tyrosine and tryptophan biosynthesis; Novobiocin biosynthesis; Cyanoamino acid metabolism; Starch and sucrose metabolism; Streptomycin biosynthesis; Polyketide sugar unit biosynthesis; Acarbose and validamycin biosynthesis; Glycerophospholipid metabolism; Glyoxylate and dicarboxylate metabolism; Butanoate metabolism; Riboflavin metabolism; Pantothenate and CoA biosynthesis; Porphyrin metabolism; Terpenoid backbone biosynthesis; Carotenoid biosynthesis; Biosynthesis of siderophore group nonribosomal peptides
